A KEGG organism pathway
Organism: Plantactinospora sp. BC1 (Prokaryotes > Bacteria > Actinomycetota > Plantactinospora)
Projected from a reference pathway through KEGG orthologs, so not all of it need apply to this organism.

Reaction sequence 1:
1) D-Fructose 6-phosphate <=> D-Mannose 6-phosphate. D-Mannose 6-phosphate <=> D-Fructose 6-phosphate (R00772, EC 5.3.1.8). Catalysed by mannose-6-phosphate isomerase: manA (C6361_13795).
2) D-Mannose 6-phosphate <=> D-Mannose 1-phosphate (R01818, EC 5.4.2.8). Catalysed by phosphomannomutase: C6361_12610, C6361_13815.
3) D-Mannose 1-phosphate => GDP-mannose. GTP + D-Mannose 1-phosphate <=> Diphosphate + GDP-mannose (R00885, EC 2.7.7.13). Catalysed by mannose-1-phosphate guanylyltransferase: C6361_20360.

Further reactions:
* GDP-mannose => GDP-4-dehydro-6-deoxy-D-mannose. GDP-mannose <=> GDP-4-dehydro-6-deoxy-D-mannose + H2O (R00888, EC 4.2.1.47). Catalysed by GDPmannose 4,6-dehydratase: gmd (C6361_29175).
* D-Fructose => D-Fructose 6-phosphate. ATP + D-Fructose <=> ADP + D-Fructose 6-phosphate (R00760, EC 2.7.1.4). Catalysed by fructokinase: C6361_24910.
* D-Fructose 6-phosphate => D-Fructose 1,6-bisphosphate. ATP + D-Fructose 6-phosphate <=> ADP + D-Fructose 1,6-bisphosphate (R00756, EC 2.7.1.11). Catalysed by ATP-dependent phosphofructokinase / diphosphate-dependent phosphofructokinase: C6361_34795.
* D-Fructose 1,6-bisphosphate => D-Fructose 6-phosphate. D-Fructose 1,6-bisphosphate + H2O <=> D-Fructose 6-phosphate + Orthophosphate (R00762, EC 3.1.3.11). Catalysed by fructose-1,6-bisphosphatase II: glpX (C6361_35340).
* D-Fructose 6-phosphate <=> D-Fructose 1,6-bisphosphate. Diphosphate + D-Fructose 6-phosphate <=> Orthophosphate + D-Fructose 1,6-bisphosphate (R00764, EC 2.7.1.90). Catalysed by ATP-dependent phosphofructokinase / diphosphate-dependent phosphofructokinase: C6361_34795.
* D-Fructose 1,6-bisphosphate <=> D-Glyceraldehyde 3-phosphate. D-Fructose 1,6-bisphosphate <=> Glycerone phosphate + D-Glyceraldehyde 3-phosphate (R01068, EC 4.1.2.13). Catalysed by fructose-bisphosphate aldolase, class II: C6361_21635, C6361_32470.
* D-Glyceraldehyde 3-phosphate <=> Glycerone phosphate (R01015, EC 5.3.1.1). Catalysed by triosephosphate isomerase (TIM): C6361_24555.
* D-Fructose 1-phosphate <=> Glycerone phosphate + D-Glyceraldehyde (R02568, EC 4.1.2.13). Catalysed by fructose-bisphosphate aldolase, class II: C6361_21635, C6361_32470.
* D-Fructose 1-phosphate => D-Fructose 1,6-bisphosphate. ATP + D-Fructose 1-phosphate <=> ADP + D-Fructose 1,6-bisphosphate (R13203, EC 2.7.1.56). Catalysed by 1-phosphofructokinase: pfkB (C6361_05805), pfkB (C6361_21625), C6361_33915.
* 1,4-beta-D-Mannan => D-Mannose. 1,4-beta-D-Mannan + (n-1) H2O <=> n D-Mannose (R01332, EC 3.2.1.78). Catalysed by mannan endo-1,4-beta-mannosidase: C6361_04175, C6361_28680; mannan endo-1,4-beta-mannosidase: C6361_25565.
* GDP-mannose => 2-(alpha-D-Mannosyl)-3-phosphoglycerate. GDP-mannose + 3-Phospho-D-glycerate <=> GDP + 2-(alpha-D-Mannosyl)-3-phosphoglycerate (R05768, EC 2.4.1.217). Catalysed by mannosyl-3-phosphoglycerate synthase: C6361_25375.
* L-Rhamnose <=> L-Rhamnulose (R02437, EC 5.3.1.14). Catalysed by L-rhamnose isomerase / sugar isomerase: rhaI (C6361_30040).
* L-Rhamnulose => L-Rhamnulose 1-phosphate. ATP + L-Rhamnulose <=> ADP + L-Rhamnulose 1-phosphate (R03014, EC 2.7.1.5). Catalysed by rhamnulokinase: C6361_30050.
* D-Sorbitol <=> D-Fructose. D-Sorbitol + NAD+ <=> D-Fructose + NADH + H+ (R00875, EC 1.1.1.14). Catalysed by L-iditol 2-dehydrogenase: C6361_05790, C6361_08925.
* alpha-D-Glucose <=> D-Fructose (R00878, EC 5.3.1.5). Catalysed by xylose isomerase: xylA (C6361_21175).
* D-Sorbitol => alpha-D-Glucose. D-Sorbitol + Oxygen <=> alpha-D-Glucose + Hydrogen peroxide (R11620, EC 1.1.3.41). Catalysed by alditol oxidase: C6361_33815.
* D-Allose 6-phosphate <=> D-Allulose 6-phosphate (R09030, EC 5.3.1.6). Catalysed by ribose 5-phosphate isomerase B: C6361_07000, C6361_30615.
* L-Fucose => L-Fucono-1,5-lactone. L-Fucose + NAD+ <=> L-Fucono-1,5-lactone + NADH + H+ (R08926, EC 1.1.1.122). Catalysed by D-threo-aldose 1-dehydrogenase: C6361_00985, C6361_31490.
* L-Fucono-1,5-lactone => L-Fuconate. L-Fucono-1,5-lactone + H2O <=> L-Fuconate (R10689, EC 3.1.1.120). Catalysed by L-fucono-1,5-lactonase: C6361_00990.
* L-Fuconate => 2-Dehydro-3-deoxy-L-fuconate. L-Fuconate <=> 2-Dehydro-3-deoxy-L-fuconate + H2O (R03688, EC 4.2.1.68). Catalysed by L-fuconate dehydratase: C6361_00955, C6361_10595.
* D-Mannitol 1-phosphate <=> Mannitol. D-Mannitol 1-phosphate + H2O <=> Mannitol + Orthophosphate (R02167, EC 3.1.3.22). Catalysed by mannitol-1-/sugar-/sorbitol-6-phosphatase: C6361_28795.
* Mannitol => D-Mannitol 1-phosphate. Protein N(pi)-phospho-L-histidine + Mannitol <=> Protein histidine + D-Mannitol 1-phosphate (R02704, EC 2.7.1.197). Catalysed by mannitol PTS system EIIA component: C6361_05795.

Name of this pathway: Fructose and mannose metabolism - Plantactinospora sp. BC1
KEGG pathway plab00051
Class: Metabolism > Carbohydrate metabolism

Modules complete in this genome:
* GDP-Man biosynthesis, Fru-6P => GDP-Man (M01000)
